Pathway: Fluorobenzoate degradation - Escherichia coli O127:H6 E2348/69 (EPEC)
KEGG pathway ecg00364
Organism: Escherichia coli O127:H6 E2348/69 (EPEC) (Prokaryotes > Bacteria > Enterobacteria > Escherichia)
Genes are placed on KEGG's reference pathway by orthology. The organism may not use every step.
Class: Metabolism > Xenobiotics biodegradation and metabolism

Reactions
  5-Fluoromuconolactone => 2-Maleylacetate. 5-Fluoromuconolactone + H2O <=> 2-Maleylacetate + Hydrofluoric acid (R08120, EC 3.1.1.45). Catalysed by carboxymethylenebutenolidase: yghX (E2348C_3286), ysgA (E2348C_4144).
  4-Fluoromuconolactone => 2-Maleylacetate. 4-Fluoromuconolactone + H2O <=> 2-Maleylacetate + Hydrofluoric acid (R08121, EC 3.1.1.45). Catalysed by carboxymethylenebutenolidase: yghX, ysgA.
